Biosynthesis of amino acids - Roseomonas gilardii
KEGG pathway rgi01230
Organism: Roseomonas gilardii (Prokaryotes > Bacteria > Alphaproteobacteria > Roseomonas)
Derived from the reference map by orthology, which does not show that the pathway is active here.
Class: Pathway map

This map presents a modular architecture of the biosynthesis pathways of twenty amino acids, which may be viewed as consisting of the core part and its extensions. The core part is the KEGG module for conversion of three-carbon compounds from glyceraldehyde-3P to pyruvate, together with the pathways around serine and glycine. This KEGG module is the most conserved one in the KEGG MODULE database and is found in almost all the completely sequenced genomes. The extensions are the pathways containing the reaction modules RM001, RM033, RM032, and RM002 for biosynthesis of branched-chain amino acids (left) and basic amino acids (bottom), and the pathways for biosynthesis of histidine and aromatic amino acids (top right). It is interesting to note that the so-called essential amino acids that cannot be synthesized in human and other organisms generally appear in these extensions. Furthermore, the bottom extension of basic amino acids appears to be most divergent containing multiple pathways for lysine biosynthesis and multiple gene sets for arginine biosynthesis.

Valine/isoleucine biosynthesis, pyruvate => valine / 2-oxobutanoate => isoleucine (module M00019, complete in this genome):
1. Pyruvate => (S)-2-Acetolactate. (S)-2-Acetolactate + CO2 <=> 2 Pyruvate (R00226, EC 2.2.1.6). Catalysed by acetolactate synthase I/II/III large subunit: RGI145_05405, RGI145_16440, RGI145_18865, RGI145_20010; acetolactate synthase I/III small subunit: RGI145_05410.
2. (S)-2-Acetolactate <=> 3-Hydroxy-3-methyl-2-oxobutanoic acid (R05071, EC 1.1.1.86). Catalysed by ketol-acid reductoisomerase: RGI145_05415.
3. 3-Hydroxy-3-methyl-2-oxobutanoic acid => (R)-2,3-Dihydroxy-3-methylbutanoate. (R)-2,3-Dihydroxy-3-methylbutanoate + NADP+ <=> 3-Hydroxy-3-methyl-2-oxobutanoic acid + NADPH + H+ (R04440, EC 1.1.1.86). Catalysed by ketol-acid reductoisomerase: RGI145_05415.
Alternative to steps 2-3: (S)-2-Acetolactate => (R)-2,3-Dihydroxy-3-methylbutanoate. (R)-2,3-Dihydroxy-3-methylbutanoate + NADP+ <=> (S)-2-Acetolactate + NADPH + H+ (R04439, EC 1.1.1.86). Catalysed by ketol-acid reductoisomerase: RGI145_05415.
4. (R)-2,3-Dihydroxy-3-methylbutanoate => 3-Methyl-2-oxobutanoic acid. (R)-2,3-Dihydroxy-3-methylbutanoate <=> 3-Methyl-2-oxobutanoic acid + H2O (R04441, EC 4.2.1.9). Catalysed by dihydroxy-acid dehydratase: RGI145_08255, RGI145_19210.
5. 3-Methyl-2-oxobutanoic acid <=> L-Valine. L-Valine + 2-Oxoglutarate <=> 3-Methyl-2-oxobutanoic acid + L-Glutamate (R01214, EC 2.6.1.42). Catalysed by branched-chain amino acid aminotransferase: RGI145_03360, RGI145_14105, RGI145_14320.
6. New starting compound: 2-Oxobutanoate => (S)-2-Aceto-2-hydroxybutanoate. Pyruvate + 2-Oxobutanoate <=> (S)-2-Aceto-2-hydroxybutanoate + CO2 (R08648, EC 2.2.1.6). Catalysed by acetolactate synthase I/II/III large subunit: RGI145_05405, RGI145_16440, RGI145_18865, RGI145_20010; acetolactate synthase I/III small subunit: RGI145_05410.
7. (S)-2-Aceto-2-hydroxybutanoate <=> (R)-3-Hydroxy-3-methyl-2-oxopentanoate (R05069, EC 1.1.1.86). Catalysed by ketol-acid reductoisomerase: RGI145_05415.
8. (R)-3-Hydroxy-3-methyl-2-oxopentanoate => (R)-2,3-Dihydroxy-3-methylpentanoate. (R)-2,3-Dihydroxy-3-methylpentanoate + NADP+ <=> (R)-3-Hydroxy-3-methyl-2-oxopentanoate + NADPH + H+ (R05068, EC 1.1.1.86). Catalysed by ketol-acid reductoisomerase: RGI145_05415.
9. (R)-2,3-Dihydroxy-3-methylpentanoate => (S)-3-Methyl-2-oxopentanoic acid. (R)-2,3-Dihydroxy-3-methylpentanoate <=> (S)-3-Methyl-2-oxopentanoic acid + H2O (R05070, EC 4.2.1.9). Catalysed by dihydroxy-acid dehydratase: RGI145_08255, RGI145_19210.
10. (S)-3-Methyl-2-oxopentanoic acid <=> L-Isoleucine. L-Isoleucine + 2-Oxoglutarate <=> (S)-3-Methyl-2-oxopentanoic acid + L-Glutamate (R02199, EC 2.6.1.42). Catalysed by branched-chain amino acid aminotransferase: RGI145_03360, RGI145_14105, RGI145_14320.

Lysine biosynthesis, succinyl-DAP pathway, aspartate => lysine (module M00016, complete in this genome):
1. L-Aspartate => 4-Phospho-L-aspartate. ATP + L-Aspartate <=> ADP + 4-Phospho-L-aspartate (R00480, EC 2.7.2.4). Catalysed by aspartate kinase: RGI145_07475.
2. 4-Phospho-L-aspartate => L-Aspartate 4-semialdehyde. L-Aspartate 4-semialdehyde + Orthophosphate + NADP+ <=> 4-Phospho-L-aspartate + NADPH + H+ (R02291, EC 1.2.1.11). Catalysed by aspartate-semialdehyde dehydrogenase: RGI145_05365, RGI145_16025.
3. L-Aspartate 4-semialdehyde => (2S,4S)-4-Hydroxy-2,3,4,5-tetrahydrodipicolinate. L-Aspartate 4-semialdehyde + Pyruvate <=> (2S,4S)-4-Hydroxy-2,3,4,5-tetrahydrodipicolinate + H2O (R10147, EC 4.3.3.7). Catalysed by 4-hydroxy-tetrahydrodipicolinate synthase: RGI145_06050, RGI145_08920, RGI145_09085, RGI145_16550, RGI145_20020, RGI145_20175, RGI145_20585, RGI145_20590, RGI145_20610, RGI145_21825, RGI145_22115.
4. (2S,4S)-4-Hydroxy-2,3,4,5-tetrahydrodipicolinate => 2,3,4,5-Tetrahydrodipicolinate. 2,3,4,5-Tetrahydrodipicolinate + NAD+ + H2O <=> (2S,4S)-4-Hydroxy-2,3,4,5-tetrahydrodipicolinate + NADH + H+ (R04198, EC 1.17.1.8). Catalysed by 4-hydroxy-tetrahydrodipicolinate reductase: RGI145_00380. Alternatively: 2,3,4,5-Tetrahydrodipicolinate + NADP+ + H2O <=> (2S,4S)-4-Hydroxy-2,3,4,5-tetrahydrodipicolinate + NADPH + H+ (R04199, EC 1.17.1.8). Catalysed by 4-hydroxy-tetrahydrodipicolinate reductase: RGI145_00380.
5. 2,3,4,5-Tetrahydrodipicolinate => N-Succinyl-2-L-amino-6-oxoheptanedioate. Succinyl-CoA + 2,3,4,5-Tetrahydrodipicolinate + H2O <=> CoA + N-Succinyl-2-L-amino-6-oxoheptanedioate (R04365, EC 2.3.1.117). Catalysed by 2,3,4,5-tetrahydropyridine-2,6-dicarboxylate N-succinyltransferase: RGI145_07100.
6. N-Succinyl-2-L-amino-6-oxoheptanedioate => N-Succinyl-LL-2,6-diaminoheptanedioate. N-Succinyl-LL-2,6-diaminoheptanedioate + 2-Oxoglutarate <=> N-Succinyl-2-L-amino-6-oxoheptanedioate + L-Glutamate (R04475, EC 2.6.1.17). Catalysed by acetylornithine/N-succinyldiaminopimelate aminotransferase: RGI145_04755; N-succinyldiaminopimelate aminotransferase: RGI145_06765.
7. N-Succinyl-LL-2,6-diaminoheptanedioate => LL-2,6-Diaminoheptanedioate. N-Succinyl-LL-2,6-diaminoheptanedioate + H2O <=> Succinate + LL-2,6-Diaminoheptanedioate (R02734, EC 3.5.1.18). Catalysed by succinyl-diaminopimelate desuccinylase: RGI145_07105, RGI145_19950.
8. LL-2,6-Diaminoheptanedioate <=> meso-2,6-Diaminoheptanedioate (R02735, EC 5.1.1.7). Catalysed by diaminopimelate epimerase: RGI145_17980.
9. meso-2,6-Diaminoheptanedioate => L-Lysine. meso-2,6-Diaminoheptanedioate <=> L-Lysine + CO2 (R00451, EC 4.1.1.20). Catalysed by diaminopimelate decarboxylase: RGI145_16460.

Histidine biosynthesis, PRPP => histidine (module M00026, complete in this genome):
1. 5-Phospho-alpha-D-ribose 1-diphosphate => 1-(5-Phospho-D-ribosyl)-ATP. 1-(5-Phospho-D-ribosyl)-ATP + Diphosphate <=> ATP + 5-Phospho-alpha-D-ribose 1-diphosphate (R01071, EC 2.4.2.17). Catalysed by ATP phosphoribosyltransferase: RGI145_12245; ATP phosphoribosyltransferase regulatory subunit: RGI145_10655.
2. 1-(5-Phospho-D-ribosyl)-ATP => Phosphoribosyl-AMP. 1-(5-Phospho-D-ribosyl)-ATP + H2O <=> Phosphoribosyl-AMP + Diphosphate (R04035, EC 3.6.1.31). Catalysed by phosphoribosyl-ATP pyrophosphohydrolase: RGI145_15020.
3. Phosphoribosyl-AMP => 5-(5-Phospho-D-ribosylaminoformimino)-1-(5-phosphoribosyl)-imidazole-4-carboxamide. Phosphoribosyl-AMP + H2O <=> 5-(5-Phospho-D-ribosylaminoformimino)-1-(5-phosphoribosyl)-imidazole-4-carboxamide (R04037, EC 3.5.4.19). Catalysed by phosphoribosyl-AMP cyclohydrolase: RGI145_10575.
4. 5-(5-Phospho-D-ribosylaminoformimino)-1-(5-phosphoribosyl)-imidazole-4-carboxamide <=> N-(5'-Phospho-D-1'-ribulosylformimino)-5-amino-1-(5''-phospho-D-ribosyl)-4-imidazolecarboxamide (R04640, EC 5.3.1.16). Catalysed by phosphoribosylformimino-5-aminoimidazole carboxamide ribotide isomerase: RGI145_14975.
5. N-(5'-Phospho-D-1'-ribulosylformimino)-5-amino-1-(5''-phospho-D-ribosyl)-4-imidazolecarboxamide => D-erythro-1-(Imidazol-4-yl)glycerol 3-phosphate. N-(5'-Phospho-D-1'-ribulosylformimino)-5-amino-1-(5''-phospho-D-ribosyl)-4-imidazolecarboxamide + L-Glutamine <=> D-erythro-1-(Imidazol-4-yl)glycerol 3-phosphate + 1-(5'-Phosphoribosyl)-5-amino-4-imidazolecarboxamide + L-Glutamate (R04558, EC 4.3.2.10). Catalysed by imidazole glycerol-phosphate synthase subunit HisF: RGI145_15015; imidazole glycerol-phosphate synthase subunit HisH: RGI145_14965.
6. D-erythro-1-(Imidazol-4-yl)glycerol 3-phosphate => 3-(Imidazol-4-yl)-2-oxopropyl phosphate. D-erythro-1-(Imidazol-4-yl)glycerol 3-phosphate <=> 3-(Imidazol-4-yl)-2-oxopropyl phosphate + H2O (R03457, EC 4.2.1.19). Catalysed by imidazoleglycerol-phosphate dehydratase: RGI145_14955.
7. 3-(Imidazol-4-yl)-2-oxopropyl phosphate => L-Histidinol phosphate. L-Histidinol phosphate + 2-Oxoglutarate <=> 3-(Imidazol-4-yl)-2-oxopropyl phosphate + L-Glutamate (R03243, EC 2.6.1.9). Catalysed by histidinol-phosphate aminotransferase: RGI145_01290.
8. L-Histidinol phosphate => L-Histidinol. L-Histidinol phosphate + H2O <=> L-Histidinol + Orthophosphate (R03013, EC 3.1.3.15). Catalysed by histidinol-phosphatase: RGI145_01480.
9. L-Histidinol => L-Histidinal. L-Histidinol + NAD+ <=> L-Histidinal + NADH + H+ (R03012, EC 1.1.1.23). Catalysed by histidinol dehydrogenase: RGI145_12250.
10. L-Histidinal => L-Histidine. L-Histidinal + H2O + NAD+ <=> L-Histidine + NADH + H+ (R01163, EC 1.1.1.23). Catalysed by histidinol dehydrogenase: RGI145_12250.

Shikimate pathway, phosphoenolpyruvate + erythrose-4P => chorismate (module M00022, complete in this genome):
1. Phosphoenolpyruvate + D-Erythrose 4-phosphate => 2-Dehydro-3-deoxy-D-arabino-heptonate 7-phosphate. Phosphoenolpyruvate + D-Erythrose 4-phosphate + H2O <=> 2-Dehydro-3-deoxy-D-arabino-heptonate 7-phosphate + Orthophosphate (R01826, EC 2.5.1.54). Catalysed by 3-deoxy-7-phosphoheptulonate synthase: RGI145_12030.
2. 2-Dehydro-3-deoxy-D-arabino-heptonate 7-phosphate => 3-Dehydroquinate. 2-Dehydro-3-deoxy-D-arabino-heptonate 7-phosphate <=> 3-Dehydroquinate + Orthophosphate (R03083, EC 4.2.3.4). Catalysed by shikimate kinase / 3-dehydroquinate synthase: RGI145_12545.
3. 3-Dehydroquinate => 3-Dehydroshikimate. 3-Dehydroquinate <=> 3-Dehydroshikimate + H2O (R03084, EC 4.2.1.10). Catalysed by 3-dehydroquinate dehydratase II: RGI145_11120, RGI145_19290, RGI145_22255.
4. 3-Dehydroshikimate => Shikimate. Shikimate + NADP+ <=> 3-Dehydroshikimate + NADPH + H+ (R02413, EC 1.1.1.25). Catalysed by shikimate dehydrogenase: RGI145_01785, RGI145_16885.
5. Shikimate => Shikimate 3-phosphate. ATP + Shikimate <=> ADP + Shikimate 3-phosphate (R02412, EC 2.7.1.71). Catalysed by shikimate kinase / 3-dehydroquinate synthase: RGI145_12545.
6. Shikimate 3-phosphate => 5-O-(1-Carboxyvinyl)-3-phosphoshikimate. Phosphoenolpyruvate + Shikimate 3-phosphate <=> Orthophosphate + 5-O-(1-Carboxyvinyl)-3-phosphoshikimate (R03460, EC 2.5.1.19). Catalysed by 3-phosphoshikimate 1-carboxyvinyltransferase: RGI145_00040, RGI145_19365.
7. 5-O-(1-Carboxyvinyl)-3-phosphoshikimate => Chorismate. 5-O-(1-Carboxyvinyl)-3-phosphoshikimate <=> Chorismate + Orthophosphate (R01714, EC 4.2.3.5). Catalysed by chorismate synthase: RGI145_07305.

Tryptophan biosynthesis, chorismate => tryptophan (module M00023, complete in this genome):
1. Chorismate => Anthranilate. Chorismate + Ammonia <=> Anthranilate + Pyruvate + H2O (R00985, EC 4.1.3.27). Catalysed by anthranilate synthase: RGI145_02725. Alternatively: Chorismate + L-Glutamine <=> Anthranilate + Pyruvate + L-Glutamate (R00986, EC 4.1.3.27). Catalysed by anthranilate synthase: RGI145_02725.
2. Anthranilate => N-(5-Phospho-D-ribosyl)anthranilate. N-(5-Phospho-D-ribosyl)anthranilate + Diphosphate <=> Anthranilate + 5-Phospho-alpha-D-ribose 1-diphosphate (R01073, EC 2.4.2.18). Catalysed by anthranilate phosphoribosyltransferase: RGI145_09050.
3. N-(5-Phospho-D-ribosyl)anthranilate <=> 1-(2-Carboxyphenylamino)-1-deoxy-D-ribulose 5-phosphate (R03509, EC 5.3.1.24). Catalysed by phosphoribosylanthranilate isomerase: RGI145_00355.
4. 1-(2-Carboxyphenylamino)-1-deoxy-D-ribulose 5-phosphate => Indoleglycerol phosphate. 1-(2-Carboxyphenylamino)-1-deoxy-D-ribulose 5-phosphate <=> Indoleglycerol phosphate + CO2 + H2O (R03508, EC 4.1.1.48). Catalysed by indole-3-glycerol phosphate synthase: RGI145_09055.
5. Indoleglycerol phosphate => L-Tryptophan. L-Serine + Indoleglycerol phosphate <=> L-Tryptophan + D-Glyceraldehyde 3-phosphate + H2O (R02722, EC 4.2.1.20). Catalysed by tryptophan synthase alpha chain: RGI145_19060; tryptophan synthase beta chain: RGI145_19065.

Ornithine biosynthesis, glutamate => ornithine (module M00028, complete in this genome):
1. L-Glutamate => N-Acetyl-L-glutamate. Acetyl-CoA + L-Glutamate <=> CoA + N-Acetyl-L-glutamate (R00259, EC 2.3.1.1). Catalysed by glutamate N-acetyltransferase / amino-acid N-acetyltransferase: RGI145_12485.
2. N-Acetyl-L-glutamate => N-Acetyl-L-glutamate 5-phosphate. ATP + N-Acetyl-L-glutamate <=> ADP + N-Acetyl-L-glutamate 5-phosphate (R02649, EC 2.7.2.8). Catalysed by acetylglutamate kinase: RGI145_07090.
3. N-Acetyl-L-glutamate 5-phosphate => N-Acetyl-L-glutamate 5-semialdehyde. N-Acetyl-L-glutamate 5-semialdehyde + Orthophosphate + NADP+ <=> N-Acetyl-L-glutamate 5-phosphate + NADPH + H+ (R03443, EC 1.2.1.38). Catalysed by N-acetyl-gamma-glutamyl-phosphate reductase: RGI145_05110, RGI145_06930.
4. N-Acetyl-L-glutamate 5-semialdehyde => N-Acetylornithine. N-Acetylornithine + 2-Oxoglutarate <=> N-Acetyl-L-glutamate 5-semialdehyde + L-Glutamate (R02283, EC 2.6.1.11). Catalysed by acetylornithine/N-succinyldiaminopimelate aminotransferase: RGI145_04755.
5. N-Acetylornithine => L-Ornithine. N-Acetylornithine + H2O <=> Acetate + L-Ornithine (R00669, EC 3.5.1.16). Catalysed by acetylornithine deacetylase: RGI145_08715, RGI145_11835, RGI145_16165. Alternatively: N-Acetylornithine + L-Glutamate <=> L-Ornithine + N-Acetyl-L-glutamate (R02282, EC 2.3.1.35). Catalysed by glutamate N-acetyltransferase / amino-acid N-acetyltransferase: RGI145_12485.

Glycolysis, core module involving three-carbon compounds (module M00002, complete in this genome):
1. Glycerone phosphate <=> D-Glyceraldehyde 3-phosphate. D-Glyceraldehyde 3-phosphate <=> Glycerone phosphate (R01015, EC 5.3.1.1). Catalysed by triosephosphate isomerase (TIM): RGI145_09040.
2. D-Glyceraldehyde 3-phosphate <=> 3-Phospho-D-glyceroyl phosphate. D-Glyceraldehyde 3-phosphate + Orthophosphate + NAD+ <=> 3-Phospho-D-glyceroyl phosphate + NADH + H+ (R01061, EC 1.2.1.12). Catalysed by glyceraldehyde 3-phosphate dehydrogenase (phosphorylating): RGI145_07005.
3. 3-Phospho-D-glyceroyl phosphate <=> 3-Phospho-D-glycerate. ATP + 3-Phospho-D-glycerate <=> ADP + 3-Phospho-D-glyceroyl phosphate (R01512, EC 2.7.2.3). Catalysed by phosphoglycerate kinase: pgk (RGI145_06995).
4. 3-Phospho-D-glycerate <=> 2-Phospho-D-glycerate. 2-Phospho-D-glycerate <=> 3-Phospho-D-glycerate (R01518, EC 5.4.2.11, 5.4.2.12). Catalysed by 2,3-bisphosphoglycerate-independent phosphoglycerate mutase: RGI145_02640; 2,3-bisphosphoglycerate-dependent phosphoglycerate mutase: RGI145_03505.
5. 2-Phospho-D-glycerate <=> Phosphoenolpyruvate. 2-Phospho-D-glycerate <=> Phosphoenolpyruvate + H2O (R00658, EC 4.2.1.11). Catalysed by enolase 1/2/3: RGI145_09015.
6. Phosphoenolpyruvate => Pyruvate. ATP + Pyruvate <=> ADP + Phosphoenolpyruvate (R00200, EC 2.7.1.40). Catalysed by pyruvate kinase: RGI145_06375, RGI145_19245.

Threonine biosynthesis, aspartate => homoserine => threonine (module M00018, complete in this genome):
1. L-Aspartate => 4-Phospho-L-aspartate. Reaction R00480 (RGI145_07475), as in step 1 of module M00016.
2. 4-Phospho-L-aspartate => L-Aspartate 4-semialdehyde. Reaction R02291 (RGI145_05365, RGI145_16025), as in step 2 of module M00016.
3. L-Aspartate 4-semialdehyde => L-Homoserine. L-Homoserine + NAD+ <=> L-Aspartate 4-semialdehyde + NADH + H+ (R01773, EC 1.1.1.3). Catalysed by homoserine dehydrogenase: RGI145_06965. Alternatively: L-Homoserine + NADP+ <=> L-Aspartate 4-semialdehyde + NADPH + H+ (R01775, EC 1.1.1.3). Catalysed by homoserine dehydrogenase: RGI145_06965.
4. L-Homoserine => O-Phospho-L-homoserine. ATP + L-Homoserine <=> ADP + O-Phospho-L-homoserine (R01771, EC 2.7.1.39). Catalysed by homoserine kinase type II: RGI145_14500.
5. O-Phospho-L-homoserine => L-Threonine. O-Phospho-L-homoserine + H2O <=> L-Threonine + Orthophosphate (R01466, EC 4.2.3.1). Catalysed by threonine synthase: RGI145_02350, RGI145_11830.

Pentose phosphate pathway, non-oxidative phase, fructose-6P => ribose-5P (module M00007, complete in this genome):
1. D-Fructose 6-phosphate + D-Glyceraldehyde 3-phosphate <=> D-Erythrose 4-phosphate + D-Xylulose 5-phosphate (R01067, EC 2.2.1.1). Catalysed by transketolase: RGI145_07010, RGI145_22310, RGI145_22315.
2. D-Erythrose 4-phosphate + D-Fructose 6-phosphate <=> Sedoheptulose 7-phosphate + D-Glyceraldehyde 3-phosphate. Sedoheptulose 7-phosphate + D-Glyceraldehyde 3-phosphate <=> D-Erythrose 4-phosphate + D-Fructose 6-phosphate (R08575, EC 2.2.1.2). Catalysed by transaldolase: RGI145_02565.
3. Sedoheptulose 7-phosphate + D-Glyceraldehyde 3-phosphate <=> D-Ribose 5-phosphate + D-Xylulose 5-phosphate (R01641, EC 2.2.1.1). Catalysed by transketolase: RGI145_07010, RGI145_22310, RGI145_22315.
4. D-Xylulose 5-phosphate <=> D-Ribulose 5-phosphate. D-Ribulose 5-phosphate <=> D-Xylulose 5-phosphate (R01529, EC 5.1.3.1). Catalysed by ribulose-phosphate 3-epimerase: RGI145_04115.
5. D-Ribulose 5-phosphate <=> D-Ribose 5-phosphate. D-Ribose 5-phosphate <=> D-Ribulose 5-phosphate (R01056, EC 5.3.1.6). Catalysed by ribose 5-phosphate isomerase B: RGI145_08810.

Serine biosynthesis, glycerate-3P => serine (module M00020, complete in this genome):
1. 3-Phospho-D-glycerate <=> 3-Phosphonooxypyruvate. 3-Phospho-D-glycerate + NAD+ <=> 3-Phosphonooxypyruvate + NADH + H+ (R01513, EC 1.1.1.95). Catalysed by D-3-phosphoglycerate dehydrogenase / 2-oxoglutarate reductase: RGI145_12790, RGI145_18640, RGI145_21745.
2. 3-Phosphonooxypyruvate <=> O-Phospho-L-serine. O-Phospho-L-serine + 2-Oxoglutarate <=> 3-Phosphonooxypyruvate + L-Glutamate (R04173, EC 2.6.1.52). Catalysed by phosphoserine aminotransferase: RGI145_10665.
3. O-Phospho-L-serine => L-Serine. O-Phospho-L-serine + H2O <=> L-Serine + Orthophosphate (R00582, EC 3.1.3.3). Catalysed by phosphoserine phosphatase: RGI145_05395.

Citrate cycle, first carbon oxidation, oxaloacetate => 2-oxoglutarate (module M00010, complete in this genome):
1. Oxaloacetate + Acetyl-CoA => Citrate. Citrate + CoA <=> Acetyl-CoA + H2O + Oxaloacetate (R00351, EC 2.3.3.1, 2.3.3.5). Catalysed by citrate synthase: RGI145_11905, RGI145_19875; 2-methylcitrate synthase: RGI145_17530.
2. Citrate => Isocitrate. Citrate <=> cis-Aconitate + H2O (R01325, EC 4.2.1.3). Catalysed by aconitate hydratase: RGI145_05930, RGI145_21700. Then: Isocitrate <=> cis-Aconitate + H2O (R01900, EC 4.2.1.3). Catalysed by aconitate hydratase: RGI145_05930, RGI145_21700. Alternatively: Citrate <=> Isocitrate (R01324, EC 4.2.1.3). Catalysed by aconitate hydratase: RGI145_05930, RGI145_21700.
3. Isocitrate => 2-Oxoglutarate. Isocitrate + NADP+ <=> Oxalosuccinate + NADPH + H+ (R01899, EC 1.1.1.42). Catalysed by isocitrate dehydrogenase: RGI145_13225. Then: Oxalosuccinate <=> 2-Oxoglutarate + CO2 (R00268, EC 1.1.1.42). Catalysed by isocitrate dehydrogenase: RGI145_13225. Alternatively: Isocitrate + NADP+ <=> 2-Oxoglutarate + CO2 + NADPH + H+ (R00267, EC 1.1.1.42). Catalysed by isocitrate dehydrogenase: RGI145_13225.

Proline biosynthesis, glutamate => proline (module M00015, complete in this genome):
1. L-Glutamate => L-Glutamyl 5-phosphate. ATP + L-Glutamate <=> ADP + L-Glutamyl 5-phosphate (R00239, EC 2.7.2.11). Catalysed by glutamate 5-kinase: RGI145_02265.
2. L-Glutamyl 5-phosphate => L-Glutamate 5-semialdehyde. L-Glutamate 5-semialdehyde + Orthophosphate + NADP+ <=> L-Glutamyl 5-phosphate + NADPH + H+ (R03313, EC 1.2.1.41). Catalysed by glutamate-5-semialdehyde dehydrogenase: RGI145_11225.
3. L-Glutamate 5-semialdehyde => (S)-1-Pyrroline-5-carboxylate. L-Glutamate 5-semialdehyde <=> (S)-1-Pyrroline-5-carboxylate + H2O (R03314). Non-enzymatic.
4. (S)-1-Pyrroline-5-carboxylate => L-Proline. L-Proline + NADP+ <=> (S)-1-Pyrroline-5-carboxylate + NADPH + H+ (R01251, EC 1.5.1.2). Catalysed by pyrroline-5-carboxylate reductase: RGI145_03200.

Arginine biosynthesis, ornithine => arginine (module M00844, complete in this genome):
1. Carbamoyl phosphate + L-Ornithine => L-Citrulline. Carbamoyl phosphate + L-Ornithine <=> Orthophosphate + L-Citrulline (R01398, EC 2.1.3.3). Catalysed by ornithine carbamoyltransferase: RGI145_04760.
2. L-Citrulline + L-Aspartate => N-(L-Arginino)succinate. ATP + L-Citrulline + L-Aspartate <=> AMP + Diphosphate + N-(L-Arginino)succinate (R01954, EC 6.3.4.5). Catalysed by argininosuccinate synthase: RGI145_01655.
3. N-(L-Arginino)succinate => L-Arginine + Fumarate. N-(L-Arginino)succinate <=> Fumarate + L-Arginine (R01086, EC 4.3.2.1). Catalysed by argininosuccinate lyase: RGI145_16415.

Methionine biosynthesis, aspartate => homoserine => methionine (module M00017, partly present):
1. L-Aspartate => 4-Phospho-L-aspartate. Reaction R00480 (RGI145_07475), as in step 1 of module M00016.
2. 4-Phospho-L-aspartate => L-Aspartate 4-semialdehyde. Reaction R02291 (RGI145_05365, RGI145_16025), as in step 2 of module M00016.
3. L-Aspartate 4-semialdehyde => L-Homoserine. Reaction R01773 (RGI145_06965), as in step 3 of module M00018. Alternatively: Reaction R01775 (RGI145_06965), as in step 3 of module M00018.
4. L-Homoserine => O-Succinyl-L-homoserine. Succinyl-CoA + L-Homoserine <=> CoA + O-Succinyl-L-homoserine (R01777, EC 2.3.1.46). Catalysed by homoserine O-acetyltransferase/O-succinyltransferase: RGI145_01970, RGI145_09140, RGI145_13530, RGI145_18615.
5. O-Succinyl-L-homoserine => L-Cystathionine. Reaction R03260. No gene is listed for this step.
6. From the product of step 3: L-Homoserine => O-Phospho-L-homoserine. Reaction R01771 (RGI145_14500), as in step 4 of module M00018.
7. O-Phospho-L-homoserine => L-Cystathionine. Reaction R13363. No gene is listed for this step.
8. L-Cystathionine => L-Homocysteine. L-Cystathionine + H2O <=> L-Homocysteine + Ammonia + Pyruvate (R01286, EC 4.4.1.13). Catalysed by cysteine-S-conjugate beta-lyase: RGI145_10555.
9. L-Homocysteine => L-Methionine. 5-Methyltetrahydrofolate + L-Homocysteine <=> Tetrahydrofolate + L-Methionine (R00946, EC 2.1.1.13). Catalysed by 5-methyltetrahydrofolate--homocysteine methyltransferase: RGI145_04250.

Phenylalanine biosynthesis, chorismate => phenylpyruvate => phenylalanine (module M00024, partly present):
1. Chorismate <=> Prephenate (R01715, EC 5.4.99.5). Catalysed by chorismate mutase: RGI145_04825; chorismate mutase / prephenate dehydratase: RGI145_01285.
2. Prephenate => Phenylpyruvate. Prephenate <=> Phenylpyruvate + H2O + CO2 (R01373, EC 4.2.1.51). Catalysed by prephenate dehydratase: RGI145_01495; chorismate mutase / prephenate dehydratase: RGI145_01285.
3. Phenylpyruvate => L-Phenylalanine. L-Phenylalanine + 2-Oxoglutarate <=> Phenylpyruvate + L-Glutamate (R00694, EC 2.6.1.1, 2.6.1.9). Catalysed by aspartate aminotransferase: RGI145_11160, RGI145_11165, RGI145_22060; histidinol-phosphate aminotransferase: RGI145_01290.

Tyrosine biosynthesis, chorismate => HPP => tyrosine (module M00025, partly present):
1. Chorismate => Prephenate. Reaction R01715 (RGI145_04825, RGI145_01285), as in step 1 of module M00024.
2. Prephenate => 3-(4-Hydroxyphenyl)pyruvate. Prephenate + NAD+ <=> 3-(4-Hydroxyphenyl)pyruvate + CO2 + NADH + H+ (R01728, EC 1.3.1.12). Catalysed by cyclohexadieny/prephenate dehydrogenase: RGI145_01295; prephenate dehydrogenase: RGI145_07950.
3. 3-(4-Hydroxyphenyl)pyruvate => L-Tyrosine. L-Tyrosine + 2-Oxoglutarate <=> 3-(4-Hydroxyphenyl)pyruvate + L-Glutamate (R00734, EC 2.6.1.1, 2.6.1.9). Catalysed by aspartate aminotransferase: RGI145_11160, RGI145_11165, RGI145_22060; histidinol-phosphate aminotransferase: RGI145_01290.

Isoleucine biosynthesis, pyruvate => 2-oxobutanoate (module M00535, partly present):
1. Pyruvate => (R)-2-Methylmalate. Reaction R07399. No gene is listed for this step.
2. (R)-2-Methylmalate => 2-Methylmaleate. (R)-2-Methylmalate <=> 2-Methylmaleate + H2O (R03896, EC 4.2.1.35). Catalysed by 3-isopropylmalate/(R)-2-methylmalate dehydratase large subunit: RGI145_07650, RGI145_19765; 3-isopropylmalate/(R)-2-methylmalate dehydratase small subunit: RGI145_07655.
3. 2-Methylmaleate => D-erythro-3-Methylmalate. 2-Methylmaleate + H2O <=> D-erythro-3-Methylmalate (R03898, EC 4.2.1.35). Catalysed by 3-isopropylmalate/(R)-2-methylmalate dehydratase large subunit: RGI145_07650, RGI145_19765; 3-isopropylmalate/(R)-2-methylmalate dehydratase small subunit: RGI145_07655.
4. D-erythro-3-Methylmalate => 2-Oxobutanoate. 2-Oxobutanoate + CO2 + NADH + H+ <=> D-erythro-3-Methylmalate + NAD+ (R00994, EC 1.1.1.85). Catalysed by 3-isopropylmalate dehydrogenase: RGI145_07660.

Formaldehyde assimilation, ribulose monophosphate pathway (module M00345, partly present):
1. D-Ribulose 5-phosphate + Formaldehyde <=> D-arabino-Hex-3-ulose 6-phosphate. Reaction R05338. No gene is listed for this step.
2. D-arabino-Hex-3-ulose 6-phosphate <=> D-Fructose 6-phosphate. Reaction R05339. No gene is listed for this step.
3. D-Fructose 6-phosphate <=> D-Fructose 1,6-bisphosphate. ATP + D-Fructose 6-phosphate <=> ADP + D-Fructose 1,6-bisphosphate (R00756, EC 2.7.1.11). Catalysed by 6-phosphofructokinase 2: RGI145_10970.
4. D-Fructose 1,6-bisphosphate <=> D-Glyceraldehyde 3-phosphate. D-Fructose 1,6-bisphosphate <=> Glycerone phosphate + D-Glyceraldehyde 3-phosphate (R01068, EC 4.1.2.13). Catalysed by fructose-bisphosphate aldolase, class II: RGI145_16575; fructose-bisphosphate aldolase, class I: RGI145_10825.

Further reactions:
N-Acetyl-L-citrulline => L-Citrulline. N-Acetyl-L-citrulline + H2O <=> Acetate + L-Citrulline (R09107, EC 3.5.1.16). Catalysed by acetylornithine deacetylase: RGI145_08715, RGI145_11835, RGI145_16165.
L-Threonine => 2-Oxobutanoate. L-Threonine <=> 2-Oxobutanoate + Ammonia (R00996, EC 4.3.1.19). Catalysed by threonine dehydratase: RGI145_13615.
L-Methionine => S-Adenosyl-L-methionine. Orthophosphate + Diphosphate + S-Adenosyl-L-methionine <=> ATP + L-Methionine + H2O (R00177, EC 2.5.1.6). Catalysed by S-adenosylmethionine synthetase: RGI145_00445.
S-Adenosyl-L-homocysteine => S-Ribosyl-L-homocysteine. S-Adenosyl-L-homocysteine + H2O <=> S-Ribosyl-L-homocysteine + Adenine (R00194, EC 3.2.2.9). Catalysed by adenosylhomocysteine nucleosidase: RGI145_09735.
L-Arginine => L-Ornithine + Urea. L-Arginine + H2O <=> L-Ornithine + Urea (R00551, EC 3.5.3.1). Catalysed by arginase: RGI145_18295.
L-Arogenate => L-Tyrosine. L-Arogenate + NAD+ <=> L-Tyrosine + CO2 + NADH + H+ (R00732, EC 1.3.1.43). Catalysed by cyclohexadieny/prephenate dehydrogenase: RGI145_01295.
L-Arogenate => L-Phenylalanine. L-Arogenate <=> L-Phenylalanine + H2O + CO2 (R00691, EC 4.2.1.51). Catalysed by prephenate dehydratase: RGI145_01495; chorismate mutase / prephenate dehydratase: RGI145_01285.
L-Serine => O-Acetyl-L-serine. L-Serine + Acetyl-CoA <=> O-Acetyl-L-serine + CoA (R00586, EC 2.3.1.30). Catalysed by serine O-acetyltransferase: RGI145_05270.
D-Ribose 5-phosphate => 5-Phospho-alpha-D-ribose 1-diphosphate. ATP + D-Ribose 5-phosphate <=> AMP + 5-Phospho-alpha-D-ribose 1-diphosphate (R01049, EC 2.7.6.1). Catalysed by ribose-phosphate pyrophosphokinase: RGI145_03480.
3-Methyl-2-oxobutanoic acid => alpha-Isopropylmalate. alpha-Isopropylmalate + CoA <=> Acetyl-CoA + 3-Methyl-2-oxobutanoic acid + H2O (R01213, EC 2.3.3.13). Catalysed by 2-isopropylmalate synthase: RGI145_11050.
alpha-Isopropylmalate => (2R,3S)-3-Isopropylmalate. (2R,3S)-3-Isopropylmalate <=> alpha-Isopropylmalate (R10170, EC 4.2.1.33). Catalysed by 3-isopropylmalate/(R)-2-methylmalate dehydratase large subunit: RGI145_07650, RGI145_19765; 3-isopropylmalate/(R)-2-methylmalate dehydratase small subunit: RGI145_07655.
(2R,3S)-3-Isopropylmalate => 4-Methyl-2-oxopentanoate. (2R,3S)-3-Isopropylmalate + NAD+ <=> 4-Methyl-2-oxopentanoate + CO2 + NADH + H+ (R10052, EC 1.1.1.85). Catalysed by 3-isopropylmalate dehydrogenase: RGI145_07660.
L-Aspartate <=> Oxaloacetate. L-Aspartate + 2-Oxoglutarate <=> Oxaloacetate + L-Glutamate (R00355, EC 2.6.1.1). Catalysed by aspartate aminotransferase: RGI145_11160, RGI145_11165, RGI145_22060.
L-Aspartate => L-Alanine. L-Aspartate <=> L-Alanine + CO2 (R00397, EC 4.1.1.12). Catalysed by aspartate 4-decarboxylase: RGI145_16190.
L-Aspartate => L-Asparagine. ATP + L-Aspartate + L-Glutamine + H2O <=> AMP + Diphosphate + L-Asparagine + L-Glutamate (R00578, EC 6.3.5.4). Catalysed by asparagine synthase (glutamine-hydrolysing): RGI145_11705.
L-Glutamate => L-Glutamine. ATP + L-Glutamate + Ammonia <=> ADP + Orthophosphate + L-Glutamine (R00253, EC 6.3.1.2). Catalysed by glutamine synthetase: RGI145_06755.
L-Glutamine => L-Glutamate. 2 L-Glutamate + NADP+ <=> L-Glutamine + 2-Oxoglutarate + NADPH + H+ (R00114, EC 1.4.1.13). Catalysed by glutamate synthase (NADPH) large chain: RGI145_07200; glutamate synthase (NADPH) small chain: RGI145_07195.
L-Threonine <=> Glycine. L-Threonine <=> Glycine + Acetaldehyde (R00751, EC 4.1.2.48). Catalysed by threonine aldolase: RGI145_08945.
Glycine <=> L-Serine. 5,10-Methylenetetrahydrofolate + Glycine + H2O <=> Tetrahydrofolate + L-Serine (R00945, EC 2.1.2.1). Catalysed by glycine hydroxymethyltransferase: glyA (RGI145_08805).
L-Serine => Pyruvate. L-Serine <=> Pyruvate + Ammonia (R00220, EC 4.3.1.17, 4.3.1.19). Catalysed by L-serine dehydratase: RGI145_00285; threonine dehydratase: RGI145_13615.
L-Ornithine => L-Proline. L-Ornithine <=> L-Proline + Ammonia (R00671, EC 4.3.1.12). Catalysed by ornithine cyclodeaminase: RGI145_18290.
(S)-1-Pyrroline-5-carboxylate => L-Proline. L-Proline + NAD+ <=> (S)-1-Pyrroline-5-carboxylate + NADH + H+ (R01248, EC 1.5.1.2). Catalysed by pyrroline-5-carboxylate reductase: RGI145_03200.
L-Histidinol => L-Histidine. L-Histidinol + 2 NAD+ + H2O <=> L-Histidine + 2 NADH + 2 H+ (R01158, EC 1.1.1.23). Catalysed by histidinol dehydrogenase: RGI145_12250.
L-Leucine <=> 4-Methyl-2-oxopentanoate. L-Leucine + 2-Oxoglutarate <=> 4-Methyl-2-oxopentanoate + L-Glutamate (R01090, EC 2.6.1.42). Catalysed by branched-chain amino acid aminotransferase: RGI145_03360, RGI145_14105, RGI145_14320.

Modules complete in this genome:
Valine/isoleucine biosynthesis, pyruvate => valine / 2-oxobutanoate => isoleucine (M00019)
Serine biosynthesis, glycerate-3P => serine (M00020)
Cysteine biosynthesis, serine => cysteine (M00021)
Shikimate pathway, phosphoenolpyruvate + erythrose-4P => chorismate (M00022)
Tryptophan biosynthesis, chorismate => tryptophan (M00023)
Histidine biosynthesis, PRPP => histidine (M00026)
Ornithine biosynthesis, glutamate => ornithine (M00028)
Citrate cycle, first carbon oxidation, oxaloacetate => 2-oxoglutarate (M00010)
Glycolysis, core module involving three-carbon compounds (M00002)
PRPP biosynthesis, ribose-5P => PRPP (M00005)
Pentose phosphate pathway, non-oxidative phase, fructose-6P => ribose-5P (M00007)
Proline biosynthesis, glutamate => proline (M00015)
Lysine biosynthesis, succinyl-DAP pathway, aspartate => lysine (M00016)
Threonine biosynthesis, aspartate => homoserine => threonine (M00018)
Isoleucine biosynthesis, threonine => 2-oxobutanoate => isoleucine (M00570)
Leucine biosynthesis, 2-oxoisovalerate => 2-oxoisocaproate (M00432)
Arginine biosynthesis, ornithine => arginine (M00844)
